1308.0 (lanl/friendlyNets): mevalonate pathway III (archaea)
Organism: Streptococcus thermophilus
3 reactions.
The model file names no subsystems; reactions are grouped by the subsystem or pathway that their identifiers have in BiGG, VMH, KEGG or MetaCyc, so a group may be only a fragment of its pathway.

reaction | equation | compartment | EC | gene rule | PMID
rxn43975_c0 | ATP + Mevalonic acid -> (3R)-5-hydroxy-3-methyl-3-(phosphonatooxy)pentanoate + ADP + H+ | cytosol | 2.7.1.185 | - | -
rxn42732_c0: (R)-mevalonate 3-phosphate 5-hosphotransferase | ATP + (3R)-5-hydroxy-3-methyl-3-(phosphonatooxy)pentanoate -> (3R)-3-methyl-3,5-bis(phosphonatooxy)pentanoate + ADP + H+ | cytosol | 2.7.1.186 | - | -
rxn41263_c0 | H+ + (3R)-3-methyl-3,5-bis(phosphonatooxy)pentanoate -> Isopentenyl phosphate + Phosphate + CO2 | cytosol | 4.1.1.110 | - | -